Cardiolipin Biosynthesis CL(11:0/11:0/12:0/a-15:0) (SMP0182467, PW184159)

Organism: Homo sapiens
Category: Metabolite Pathway / Metabolic

Summary
Cardiolipin (CL) is an important component of the inner mitochondrial membrane where it constitutes about 20% of the total lipid composition. It is essential for the optimal function of numerous enzymes that are involved in mitochondrial energy metabolism (Wikipedia). Cardiolipin biosynthesis occurs mainly in the mitochondria, but there also exists an alternative synthesis route for CDP-diacylglycerol that takes place in the endoplasmic reticulum. This second route may supplement this pathway. All membrane-localized enzymes are coloured dark green in the image. First, dihydroxyacetone phosphate (or glycerone phosphate) from glycolysis is used by the cytosolic enzyme glycerol-3-phosphate dehydrogenase [NAD(+)] to synthesize sn-glycerol 3-phosphate. Second, the mitochondrial outer membrane enzyme glycerol-3-phosphate acyltransferase esterifies an acyl-group to the sn-1 position of sn-glycerol 3-phosphate to form 1-acyl-sn-glycerol 3-phosphate (lysophosphatidic acid or LPA). Third, the enzyme 1-acyl-sn-glycerol-3-phosphate acyltransferase converts LPA into phosphatidic acid (PA or 1,2-diacyl-sn-glycerol 3-phosphate) by esterifying an acyl-group to the sn-2 position of the glycerol backbone. PA is then transferred to the inner mitochondrial membrane to continue cardiolipin synthesis. Fourth, magnesium-dependent phosphatidate cytidylyltransferase catalyzes the conversion of PA into CDP-diacylglycerol. Fifth, CDP-diacylglycerol--glycerol-3-phosphate 3-phosphatidyltransferase synthesizes phosphatidylglycerophosphate (PGP). Sixth, phosphatidylglycerophosphatase and protein-tyrosine phosphatase dephosphorylates PGP to form phosphatidylglycerol (PG). Last, cardiolipin synthase catalyzes the synthesis of cardiolipin by transferring a phosphatidyl group from a second CDP-diacylglycerol to PG. It requires a divalent metal cation cofactor.

Proteins
Glycerol-3-phosphate dehydrogenase [NAD(+)], cytoplasmic (GPD1, P21695); 1-Acyl-sn-glycerol-3-phosphate acyltransferase epsilon (AGPAT5, Q9NUQ2); Phosphatidate cytidylyltransferase 2 (CDS2, O95674); CDP-diacylglycerol--glycerol-3-phosphate 3-phosphatidyltransferase, mitochondrial (PGS1, Q32NB8); Phosphatidylglycerophosphatase and protein-tyrosine phosphatase 1 (PTPMT1, Q8WUK0); Cardiolipin synthase (CRLS1, Q9UJA2); Glycerol-3-phosphate acyltransferase

Genes in the diagram
GPAM

Metabolites
Coenzyme A; Cytidine monophosphate; Cytidine triphosphate; Dihydroxyacetone phosphate; Glycerol 3-phosphate; Hydrogen Ion; NAD; NADH; PG(16:0/16:0); Phosphate; Pyrophosphate; Undecanoyl-CoA; Water

Reactions among these elements
1. Dihydroxyacetone phosphate + NADH => Glycerol 3-phosphate + NAD; enzyme: Glycerol-3-phosphate dehydrogenase [NAD(+)], cytoplasmic (GPD1)

References
PMID 16678169, PMID 21173190, PMID 22409430, PMID 18238778, PMID 16460752, PMID 24549054, PMID 7772607, PMID 14702039, PMID 17974005